Path2Models BMID000000141010: Toluene degradation
Organism: Chlamydophila pneumoniae J138
1 reaction and 1 gene.
The model assigns no subsystems; reactions are grouped by the KEGG pathway of their KEGG reaction, so a group may be only a fragment of its pathway. Arrows are two-way because the pipeline did not curate directions.

- H2O + 3-phenylphenol + NADP(+) <-> H(+) + dioxygen + NADPH + toluene in the intracellular. Toluene,NADPH:oxogen oxidoreductase (3-hydroxylating) (EC 1.14.13.-), encoded by CPj0785. KEGG R03562.